One subsystem of Bacillus subtilis subsp. subtilis str. 168_GCF_032681245.1.seed (wupeng1998/PEAR), a genome-scale metabolic model of Bacillus subtilis subsp. subtilis str. 168: 3 reactions and 3 genes.
The model file names no subsystems; reactions are grouped by the subsystem or pathway that their identifiers have in BiGG, VMH, KEGG or MetaCyc, so a group may be only a fragment of its pathway.

reaction | equation | compartment | EC | gene rule | PMID
L-Lysine 2,3-aminomutase | L-Lysine <-> L-beta-Lysine | cytosol | 5.4.3.2 | WP_004399420.1 | -
Butanoyl-CoA:acetoacetate CoA-transferase | Butyryl-CoA + Acetoacetate <-> Butyrate + Acetoacetyl-CoA | cytosol | 2.8.3.9 | WP_004399417.1 or WP_003230839.1 | -
6-Amino-2-oxohexanoate cyclation | 2-Oxo-6-aminocaproate -> H2O + H+ + delta1-Piperideine-2-carboxylate | cytosol | - | - | -

Subsystem: Lysine degradation